stachyose degradation in Roseburia intestinalis
Subsystem of Generated by homology with MetaCyc database (JunGeng/Microbiota-D3), a genome-scale metabolic model of Roseburia intestinalis. It holds 3 reactions and 5 genes.

- raffinose + H2O => alpha-D-galactopyranose + sucrose in the system. raffinose alpha-galactosidase;raffinose galactohydrolase, encoded by WP_006855609.1 or WP_006855976.1 or WP_006856629.1. PMID 16662141.
- alpha-D-galactopyranose + ATP <=> ADP + alpha-D-galactose 1-phosphate + H+ in the system. galactokinase (EC 2.7.1.6), encoded by WP_006858264.1.
- UDP-alpha-D-glucose <=> UDP-alpha-D-galactose in the system. UDP-glucose 4-epimerase;UDP-galactose 4-epimerase;UDP-D-glucose/UDP-D-galactose 4-epimerase;UDP-glucose-4-epimerase (EC 5.1.3.2), encoded by WP_015560473.1.